Cardiolipin Biosynthesis CL(22:6(4Z,7Z,10Z,13Z,16Z,19Z)/18:0/20:3(11Z,14Z,17Z)/16:0) (SMP0319698)

Organism: Mus musculus
Category: Metabolite Pathway / Metabolic

Description:
Cardiolipin (CL) is an important component of the inner mitochondrial membrane where it constitutes about 20% of the total lipid composition. It is essential for the optimal function of numerous enzymes that are involved in mitochondrial energy metabolism (Wikipedia). Cardiolipin biosynthesis occurs mainly in the mitochondria, but there also exists an alternative synthesis route for CDP-diacylglycerol that takes place in the endoplasmic reticulum. This second route may supplement this pathway. All membrane-localized enzymes are coloured dark green in the image. First, dihydroxyacetone phosphate (or glycerone phosphate) from glycolysis is used by the cytosolic enzyme glycerol-3-phosphate dehydrogenase [NAD(+)] to synthesize sn-glycerol 3-phosphate. Second, the mitochondrial outer membrane enzyme glycerol-3-phosphate acyltransferase esterifies an acyl-group to the sn-1 position of sn-glycerol 3-phosphate to form 1-acyl-sn-glycerol 3-phosphate (lysophosphatidic acid or LPA). Third, the enzyme 1-acyl-sn-glycerol-3-phosphate acyltransferase converts LPA into phosphatidic acid (PA or 1,2-diacyl-sn-glycerol 3-phosphate) by esterifying an acyl-group to the sn-2 position of the glycerol backbone. PA is then transferred to the inner mitochondrial membrane to continue cardiolipin synthesis. Fourth, magnesium-dependent phosphatidate cytidylyltransferase catalyzes the conversion of PA into CDP-diacylglycerol. Fifth, CDP-diacylglycerol--glycerol-3-phosphate 3-phosphatidyltransferase synthesizes phosphatidylglycerophosphate (PGP). Sixth, phosphatidylglycerophosphatase and protein-tyrosine phosphatase dephosphorylates PGP to form phosphatidylglycerol (PG). Last, cardiolipin synthase catalyzes the synthesis of cardiolipin by transferring a phosphatidyl group from a second CDP-diacylglycerol to PG. It requires a divalent metal cation cofactor.

Reactions among these elements:
1. Dihydroxyacetone phosphate + NADH => Glycerol 3-phosphate + NAD; catalysed by Glycerol-3-phosphate dehydrogenase [NAD(+)], cytoplasmic (Gpd1)
2. Docosahexaenoyl-CoA + Glycerol 3-phosphate => Coenzyme A + LysoPA(22:6(4Z,7Z,10Z,13Z,16Z,19Z)/0:0); catalysed by Glycerol-3-phosphate acyltransferase (Gpam)
3. LysoPA(22:6(4Z,7Z,10Z,13Z,16Z,19Z)/0:0) + Stearoyl-CoA => PA(22:6(4Z,7Z,10Z,13Z,16Z,19Z)/18:0) + Coenzyme A; catalysed by 1-Acyl-sn-glycerol-3-phosphate acyltransferase epsilon (Agpat5)
4. Cytidine triphosphate + PA(22:6(4Z,7Z,10Z,13Z,16Z,19Z)/18:0) => Pyrophosphate + CDP-DG(22:6(4Z,7Z,10Z,13Z,16Z,19Z)/18:0); catalysed by Phosphatidate cytidylyltransferase 2 (Cds2)
5. CDP-DG(22:6(4Z,7Z,10Z,13Z,16Z,19Z)/18:0) + Glycerol 3-phosphate => PGP(22:6(4Z,7Z,10Z,13Z,16Z,19Z)/18:0) + Cytidine monophosphate; catalysed by CDP-diacylglycerol--glycerol-3-phosphate 3-phosphatidyltransferase, mitochondrial (Pgs1)

Proteins:
Glycerol-3-phosphate dehydrogenase [NAD(+)], cytoplasmic (Gpd1, P13707); Glycerol-3-phosphate dehydrogenase [NAD(+)], cytoplasmic (Gpd1, Q5DTS5); 1-Acyl-sn-glycerol-3-phosphate acyltransferase epsilon (Agpat5, Q9D1E8); 1-acyl-sn-glycerol-3-phosphate acyltransferase epsilon (Agpat5, Q8CGN6); Phosphatidate cytidylyltransferase 2 (Cds2, Q99L43); Phosphatidate cytidylyltransferase 2 (Cds2, Q6NSU1); CDP-diacylglycerol--glycerol-3-phosphate 3-phosphatidyltransferase, mitochondrial (Pgs1, Q8BHF7); CDP-diacylglycerol--glycerol-3-phosphate 3-phosphatidyltransferase, mitochondrial (Pgs1, Q8R4R7); Phosphatidylglycerophosphatase and protein-tyrosine phosphatase 1 (Ptpmt1, Q66GT5); Phosphatidylglycerophosphatase and protein-tyrosine phosphatase 1 (Ptpmt1, Q9D622); Glycerol-3-phosphate acyltransferase; Cardiolipin synthase

Genes in the diagram:
Gpam, Crls1

Metabolites:
CDP-DG(22:6(4Z,7Z,10Z,13Z,16Z,19Z)/18:0); Coenzyme A; Cytidine monophosphate; Cytidine triphosphate; Dihydroxyacetone phosphate; Docosahexaenoyl-CoA; Glycerol 3-phosphate; Hydrogen Ion; LysoPA(22:6(4Z,7Z,10Z,13Z,16Z,19Z)/0:0); NAD; NADH; PA(22:6(4Z,7Z,10Z,13Z,16Z,19Z)/18:0); PG(16:0/16:0); PGP(22:6(4Z,7Z,10Z,13Z,16Z,19Z)/18:0); Phosphate; Pyrophosphate; Stearoyl-CoA; Water

References:
PMID 3027100, PMID 3755721, PMID 3015943, PMID 1721057, PMID 16682971, PMID 16141072